Glutathione metabolism in Shigella boydii CDC 3083-94
Subsystem of Shigella_2 (cgj-tang/MAMBO_MCMC_run), a genome-scale metabolic model of Shigella boydii CDC 3083-94. It holds 9 reactions and 15 genes.
The model file names no subsystems; reactions are grouped by the subsystem or pathway that their identifiers have in BiGG, VMH, KEGG or MetaCyc, so a group may be only a fragment of its pathway.

1. 5 oxo L proline amidohydrolase ATP hydrolysing, EC 3.5.2.9
   2 H2O + ATP + 5-Oxoproline → ADP + Phosphate + L-Glutamate + H+  (cytosol_0)
   Genes: fig|344609.11.peg.3708

2. L-Glutamate:L-cysteine gamma-ligase (ADP-forming), EC 6.3.2.2
   ATP + L-Glutamate + L-Cysteine → ADP + Phosphate + H+ + gamma-Glutamylcysteine  (cytosol_0)
   Genes: fig|344609.11.peg.3511

3. gamma-L-Glutamyl-L-cysteine:glycine ligase (ADP-forming), EC 6.3.2.3
   ATP + Glycine + gamma-Glutamylcysteine → ADP + Phosphate + GSH + H+  (cytosol_0)
   Genes: fig|344609.11.peg.3717

4. gamma-L-Glutamyl-L-cysteinyl-glycine:spermidine amidase, EC 3.5.1.-, 3.5.1.78
   H2O + Glutathionylspermidine ⇌ GSH + Spermidine  (cytosol_0)
   Genes: fig|344609.11.peg.3759

5. Glutathione:hydrogen-peroxide oxidoreductase, EC 1.11.1.9
   H2O2 + 2 GSH → 2 H2O + Oxidized glutathione  (cytosol_0)
   Genes: (fig|344609.11.peg.2113) or (fig|344609.11.peg.2113)

6. glutathione:NADP+ oxidoreductase, EC 1.6.4.2, 1.8.1.7
   NADP + 2 GSH ⇌ NADPH + H+ + Oxidized glutathione  (cytosol_0)
   Genes: fig|344609.11.peg.4193

7. glutathione gamma glutamylaminopeptidase, EC 2.3.2.2, 3.4.19.13
   H2O + GSH ⇌ L-Glutamate + Cys-Gly  (cytosol_0)
   Genes: (fig|344609.11.peg.4249) or (fig|344609.11.peg.4248)

8. L cysteinylglycine dipeptidase, EC 3.4.11.1, 3.4.11.2, 3.4.11.23
   H2O + Cys-Gly ⇌ Glycine + L-Cysteine  (cytosol_0)
   Genes: (fig|344609.11.peg.217) or (fig|344609.11.peg.5258) or (fig|344609.11.peg.3047) or (fig|344609.11.peg.2641) or ((fig|344609.11.peg.2791) or (fig|344609.11.peg.5212)) or (fig|344609.11.peg.3204) or ((fig|344609.11.peg.2791) or (fig|344609.11.peg.5212))

9. gamma-L-Glutamyl-L-cysteinyl-glycine:spermidine ligase (ADP-forming), EC 6.3.1.8, 6.3.1.9
   ATP + GSH + Spermidine → ADP + Phosphate + H+ + Glutathionylspermidine  (cytosol_0)
   Genes: fig|344609.11.peg.3759

Genes: fig|344609.11.peg.3717, fig|344609.11.peg.3511, fig|344609.11.peg.3759, fig|344609.11.peg.217, fig|344609.11.peg.5258, fig|344609.11.peg.3047, fig|344609.11.peg.2641, fig|344609.11.peg.2791, fig|344609.11.peg.5212, fig|344609.11.peg.3204, fig|344609.11.peg.2113, fig|344609.11.peg.4249, fig|344609.11.peg.4248, fig|344609.11.peg.4193, fig|344609.11.peg.3708